Lactobacillus plantarum strain FBR4 (Tjmoutinho/Lactobacillus): Pyruvate metabolism
Organism: Lactiplantibacillus plantarum
9 reactions and 19 genes.
The model file names no subsystems; reactions are grouped by the subsystem or pathway that their identifiers have in BiGG, VMH, KEGG or MetaCyc, so a group may be only a fragment of its pathway.

1. (R)-Lactate:ferricytochrome-c 2-oxidoreductase, EC 1.1.2.4
   2 Cytochrome c3+ + D-Lactate ⇌ Pyruvate + 2 H+ + 2 Cytochrome c2+  (cytosol)
   Genes: 1590_._197_._peg_._1595 or 1590_._197_._peg_._2996 or 1590_._197_._peg_._359

2. Pyruvate:oxygen 2-oxidoreductase (phosphorylating), EC 1.2.3.3
   O2 + Phosphate + Pyruvate + H+ → CO2 + H2O2 + Acetylphosphate  (cytosol)
   Genes: 1590_._197_._peg_._1267 or 1590_._197_._peg_._1269 or 1590_._197_._peg_._2470 or 1590_._197_._peg_._3014 or 1590_._197_._peg_._3016

3. ATP:pyruvate,water phosphotransferase, EC 2.7.9.2
   H2O + ATP + Pyruvate → Phosphate + AMP + Phosphoenolpyruvate + 3 H+  (cytosol)
   Genes: 1590_._197_._peg_._233

4. (R)-Lactate:NAD+ oxidoreductase, EC 1.1.1.28
   NAD + D-Lactate ⇌ NADH + Pyruvate + H+  (cytosol)
   Genes: (1590_._197_._peg_._1595 or 1590_._197_._peg_._2996 or 1590_._197_._peg_._359) or (1590_._197_._peg_._1595 or 1590_._197_._peg_._2996 or 1590_._197_._peg_._359)

5. (S)-Lactate:ferricytochrome-c 2-oxidoreductase, EC 1.1.2.3
   2 Cytochrome c3+ + L-Lactate ⇌ Pyruvate + 2 H+ + 2 Cytochrome c2+  (cytosol)
   Genes: 1590_._197_._peg_._1447 or 1590_._197_._peg_._1559 or 1590_._197_._peg_._2078 or 1590_._197_._peg_._2149 or 1590_._197_._peg_._442

6. Acetyl-CoA:formate C-acetyltransferase, EC 2.3.1.54
   Acetyl-CoA + Formate ⇌ CoA + Pyruvate  (cytosol)
   Genes: 1590_._197_._peg_._2574 or 1590_._197_._peg_._2573

7. oxaloacetate carboxy-lyase (pyruvate-forming), EC 1.1.1.38, 1.1.1.40, 4.1.1.112
   Oxaloacetate + H+ → CO2 + Pyruvate  (cytosol)
   Genes: 1590_._197_._peg_._82

8. (S)-malate:NAD+ oxidoreductase (decarboxylating), EC 1.1.1.38, 1.1.1.39
   NAD + L-Malate → NADH + CO2 + Pyruvate  (cytosol)
   Genes: 1590_._197_._peg_._428

9. (S)-Malate:NADP+ oxidoreductase(oxaloacetate-decarboxylating), EC 1.1.1.40
   NADP + L-Malate → NADPH + CO2 + Pyruvate  (cytosol)
   Genes: 1590_._197_._peg_._439